Tetracycline biosynthesis in Yersinia pseudotuberculosis serotype O:3 (strain YPIII)
Subsystem of Path2Models BMID000000140208, a genome-scale metabolic model of Yersinia pseudotuberculosis serotype O:3 (strain YPIII). It holds 1 reaction and 4 genes.
The model assigns no subsystems; reactions are grouped by the KEGG pathway of their KEGG reaction, so a group may be only a fragment of its pathway. Arrows are two-way because the pipeline did not curate directions.

reaction | equation | compartment | EC | gene rule | PMID
MNXR358_i: Acetyl-CoA:carbon-dioxide ligase (ADP-forming) | H(+) + malonyl-CoA(5-) + ADP + phosphate <-> acetyl-CoA(4-) + ATP + bicarbonate | intracellular | 6.4.1.2 | YPK_0458 or YPK_0459 or YPK_1082 or YPK_1531 | -

Genes: YPK_0458, YPK_0459, YPK_1082, YPK_1531